# Cardiolipin Biosynthesis CL(8:0/8:0/20:0/20:0) (SMP0346077, PW351825)

Organism: Mus musculus
Category: Metabolite Pathway / Metabolic
Propagated by homology from PW290433

## Description
Cardiolipin (CL) is an important component of the inner mitochondrial membrane where it constitutes about 20% of the total lipid composition. It is essential for the optimal function of numerous enzymes that are involved in mitochondrial energy metabolism (Wikipedia). Cardiolipin biosynthesis occurs mainly in the mitochondria, but there also exists an alternative synthesis route for CDP-diacylglycerol that takes place in the endoplasmic reticulum. This second route may supplement this pathway. All membrane-localized enzymes are coloured dark green in the image. First, dihydroxyacetone phosphate (or glycerone phosphate) from glycolysis is used by the cytosolic enzyme glycerol-3-phosphate dehydrogenase [NAD(+)] to synthesize sn-glycerol 3-phosphate. Second, the mitochondrial outer membrane enzyme glycerol-3-phosphate acyltransferase esterifies an acyl-group to the sn-1 position of sn-glycerol 3-phosphate to form 1-acyl-sn-glycerol 3-phosphate (lysophosphatidic acid or LPA). Third, the enzyme 1-acyl-sn-glycerol-3-phosphate acyltransferase converts LPA into phosphatidic acid (PA or 1,2-diacyl-sn-glycerol 3-phosphate) by esterifying an acyl-group to the sn-2 position of the glycerol backbone. PA is then transferred to the inner mitochondrial membrane to continue cardiolipin synthesis. Fourth, magnesium-dependent phosphatidate cytidylyltransferase catalyzes the conversion of PA into CDP-diacylglycerol. Fifth, CDP-diacylglycerol--glycerol-3-phosphate 3-phosphatidyltransferase synthesizes phosphatidylglycerophosphate (PGP). Sixth, phosphatidylglycerophosphatase and protein-tyrosine phosphatase dephosphorylates PGP to form phosphatidylglycerol (PG). Last, cardiolipin synthase catalyzes the synthesis of cardiolipin by transferring a phosphatidyl group from a second CDP-diacylglycerol to PG. It requires a divalent metal cation cofactor.

## Proteins
Glycerol-3-phosphate dehydrogenase [NAD(+)], cytoplasmic (Gpd1, P13707); Glycerol-3-phosphate dehydrogenase [NAD(+)], cytoplasmic (Gpd1, Q5DTS5); 1-Acyl-sn-glycerol-3-phosphate acyltransferase epsilon (Agpat5, Q9D1E8); 1-acyl-sn-glycerol-3-phosphate acyltransferase epsilon (Agpat5, Q8CGN6); Phosphatidate cytidylyltransferase 2 (Cds2, Q99L43); Phosphatidate cytidylyltransferase 2 (Cds2, Q6NSU1); CDP-diacylglycerol--glycerol-3-phosphate 3-phosphatidyltransferase, mitochondrial (Pgs1, Q8BHF7); CDP-diacylglycerol--glycerol-3-phosphate 3-phosphatidyltransferase, mitochondrial (Pgs1, Q8R4R7); Phosphatidylglycerophosphatase and protein-tyrosine phosphatase 1 (Ptpmt1, Q66GT5); Phosphatidylglycerophosphatase and protein-tyrosine phosphatase 1 (Ptpmt1, Q9D622); Glycerol-3-phosphate acyltransferase; Cardiolipin synthase

## Genes in the diagram
Gpam, Crls1

## Metabolites
CDP-DG(20:0/20:0); Coenzyme A; Cytidine monophosphate; Cytidine triphosphate; Dihydroxyacetone phosphate; Glycerol 3-phosphate; Hydrogen Ion; LysoPA(8:0/0:0); NAD; NADH; Octanoyl-CoA; PA(8:0/8:0); PG(16:0/16:0); Phosphate; Pyrophosphate; Water

## Reactions among these elements
1. Dihydroxyacetone phosphate + NADH => Glycerol 3-phosphate + NAD; catalyst: Glycerol-3-phosphate dehydrogenase [NAD(+)], cytoplasmic (Gpd1)
2. Octanoyl-CoA + Glycerol 3-phosphate => Coenzyme A + LysoPA(8:0/0:0); catalyst: Glycerol-3-phosphate acyltransferase (Gpam)
3. LysoPA(8:0/0:0) + Octanoyl-CoA => Coenzyme A + PA(8:0/8:0); catalyst: 1-Acyl-sn-glycerol-3-phosphate acyltransferase epsilon

## References
PMID 3027100, PMID 3755721, PMID 3015943, PMID 1721057, PMID 16682971, PMID 16141072